A KEGG organism pathway
Organism: Limnospira platensis (Prokaryotes > Bacteria > Cyanobacteriota > Limnospira) (part 1 of 3)
Derived from the reference map by orthology, which does not show that the pathway is active here.

## Reaction sequence 1
1) Phytyl diphosphate + Homogentisate <=> 2-Methyl-6-phytylquinol. Phytyl diphosphate + Homogentisate <=> 2-Methyl-6-phytylquinol + Diphosphate + CO2 (R07500, EC 2.5.1.115). Catalysed by homogentisate phytyltransferase / homogentisate geranylgeranyltransferase: NIES39_E01300.
2) 2-Methyl-6-phytylquinol <=> 2,3-Dimethyl-5-phytylquinol. 2-Methyl-6-phytylquinol + S-Adenosyl-L-methionine <=> 2,3-Dimethyl-5-phytylquinol + S-Adenosyl-L-homocysteine (R07501, EC 2.1.1.295). Catalysed by MPBQ/MSBQ methyltransferase: NIES39_A07610.
3) 2,3-Dimethyl-5-phytylquinol <=> gamma-Tocopherol (R07502, EC 5.5.1.24). Catalysed by tocopherol cyclase: NIES39_E00630.
4) gamma-Tocopherol <=> alpha-Tocopherol. S-Adenosyl-L-methionine + gamma-Tocopherol <=> S-Adenosyl-L-homocysteine + alpha-Tocopherol (R07236, EC 2.1.1.95). Catalysed by tocopherol O-methyltransferase: NIES39_M01550.
5) From the product of step 1: 2-Methyl-6-phytylquinol <=> delta-Tocopherol (R07503, EC 5.5.1.24). Catalysed by tocopherol cyclase: NIES39_E00630.
6) delta-Tocopherol <=> beta-Tocopherol. delta-Tocopherol + S-Adenosyl-L-methionine <=> beta-Tocopherol + S-Adenosyl-L-homocysteine (R07504, EC 2.1.1.95). Catalysed by tocopherol O-methyltransferase: NIES39_M01550.
7) From the substrate of step 1: Geranylgeranyl diphosphate + Homogentisate <=> 6-Geranylgeranyl-2-methylbenzene-1,4-diol. Geranylgeranyl diphosphate + Homogentisate <=> Diphosphate + 6-Geranylgeranyl-2-methylbenzene-1,4-diol + CO2 (R10708, EC 2.5.1.116). Catalysed by homogentisate phytyltransferase / homogentisate geranylgeranyltransferase: NIES39_E01300.
8) 6-Geranylgeranyl-2-methylbenzene-1,4-diol <=> 6-Geranylgeranyl-2,3-dimethylbenzene-1,4-diol. S-Adenosyl-L-methionine + 6-Geranylgeranyl-2-methylbenzene-1,4-diol <=> S-Adenosyl-L-homocysteine + 6-Geranylgeranyl-2,3-dimethylbenzene-1,4-diol (R10710, EC 2.1.1.295). Catalysed by MPBQ/MSBQ methyltransferase: NIES39_A07610.
9) 6-Geranylgeranyl-2,3-dimethylbenzene-1,4-diol <=> gamma-Tocotrienol. gamma-Tocotrienol <=> 6-Geranylgeranyl-2,3-dimethylbenzene-1,4-diol (R10624, EC 5.5.1.24). Catalysed by tocopherol cyclase: NIES39_E00630.
10) gamma-Tocotrienol <=> alpha-Tocotrienol. S-Adenosyl-L-methionine + gamma-Tocotrienol <=> S-Adenosyl-L-homocysteine + alpha-Tocotrienol (R10491, EC 2.1.1.95). Catalysed by tocopherol O-methyltransferase: NIES39_M01550.
11) From the product of step 7: 6-Geranylgeranyl-2-methylbenzene-1,4-diol <=> delta-Tocotrienol. delta-Tocotrienol <=> 6-Geranylgeranyl-2-methylbenzene-1,4-diol (R10623, EC 5.5.1.24). Catalysed by tocopherol cyclase: NIES39_E00630.
12) delta-Tocotrienol <=> beta-Tocotrienol. S-Adenosyl-L-methionine + delta-Tocotrienol <=> S-Adenosyl-L-homocysteine + beta-Tocotrienol (R10492, EC 2.1.1.95). Catalysed by tocopherol O-methyltransferase: NIES39_M01550.

## Reaction sequence 2
1) Geranylgeranyl diphosphate <=> Prephytoene diphosphate. 2 Geranylgeranyl diphosphate <=> Diphosphate + Prephytoene diphosphate (R02065, EC 2.5.1.32). Catalysed by 15-cis-phytoene synthase: crtB (NIES39_C00950).
2) Prephytoene diphosphate <=> 15-cis-Phytoene. Prephytoene diphosphate <=> Diphosphate + 15-cis-Phytoene (R04218, EC 2.5.1.32). Catalysed by 15-cis-phytoene synthase: crtB.
3) 15-cis-Phytoene <=> 15,9'-dicis-Phytofluene. 15-cis-Phytoene + Plastoquinone <=> 15,9'-dicis-Phytofluene + Plastoquinol (R09653, EC 1.3.5.5). Catalysed by 15-cis-phytoene desaturase: crtP (NIES39_C00940).
4) 15,9'-dicis-Phytofluene <=> 9,15,9'-tricis-zeta-Carotene. 15,9'-dicis-Phytofluene + Plastoquinone <=> 9,15,9'-tricis-zeta-Carotene + Plastoquinol (R09654, EC 1.3.5.5). Catalysed by 15-cis-phytoene desaturase: crtP.
5) 9,15,9'-tricis-zeta-Carotene <=> 9,9'-dicis-zeta-Carotene (R09655, EC 5.2.1.12). Catalysed by zeta-carotene isomerase: NIES39_D06110.
6) 9,9'-dicis-zeta-Carotene <=> 7,9,9'-tricis-Neurosporene. 9,9'-dicis-zeta-Carotene + Quinone <=> 7,9,9'-tricis-Neurosporene + Hydroquinone (R09656, EC 1.3.5.6). Catalysed by zeta-carotene desaturase: crtQb (NIES39_B00980).
7) 7,9,9'-tricis-Neurosporene <=> 7,9,7',9'-tetracis-Lycopene. 7,9,9'-tricis-Neurosporene + Quinone <=> 7,9,7',9'-tetracis-Lycopene + Hydroquinone (R09658, EC 1.3.5.6). Catalysed by zeta-carotene desaturase: crtQb.
8) 7,9,7',9'-tetracis-Lycopene <=> Lycopene (R07512, EC 5.2.1.13). Catalysed by prolycopene isomerase: crtH (NIES39_C05040).
9) From the product of step 2: 15-cis-Phytoene <=> all-trans-Phytofluene. 15-cis-Phytoene + Acceptor <=> all-trans-Phytofluene + Reduced acceptor (R09692, EC 1.3.99.28, 1.3.99.29, 1.3.99.31). Catalysed by phytoene desaturase: crtI (NIES39_L03850).
10) all-trans-Phytofluene <=> all-trans-zeta-Carotene. all-trans-Phytofluene + Acceptor <=> all-trans-zeta-Carotene + Reduced acceptor (R04787, EC 1.3.5.5, 1.3.99.28, 1.3.99.29, 1.3.99.31). Catalysed by 15-cis-phytoene desaturase: crtP; phytoene desaturase: crtI.
11) all-trans-zeta-Carotene <=> all-trans-Neurosporene. all-trans-zeta-Carotene + Reduced acceptor + Oxygen <=> all-trans-Neurosporene + 2 H2O + Acceptor (R04798, EC 1.3.5.6, 1.3.99.26, 1.3.99.28, 1.3.99.31). Catalysed by zeta-carotene desaturase: crtQb; phytoene desaturase: crtI.
12) all-trans-Neurosporene <=> Lycopene. all-trans-Neurosporene + Reduced acceptor + Oxygen <=> Lycopene + Acceptor + 2 H2O (R04800, EC 1.3.5.6, 1.3.99.26, 1.3.99.31). Catalysed by zeta-carotene desaturase: crtQb; phytoene desaturase: crtI.

## Reaction sequence 3
1) Pyruvate <=> (S)-2-Acetolactate. (S)-2-Acetolactate + CO2 <=> 2 Pyruvate (R00226, EC 2.2.1.6). Catalysed by acetolactate synthase I/II/III large subunit: NIES39_D06230, ilvX (NIES39_K02140), NIES39_L06130; acetolactate synthase I/III small subunit: ilvN (NIES39_C00580).
2) (S)-2-Acetolactate <=> 3-Hydroxy-3-methyl-2-oxobutanoic acid (R05071, EC 1.1.1.86). Catalysed by ketol-acid reductoisomerase: ilvC (NIES39_K02910).
3) 3-Hydroxy-3-methyl-2-oxobutanoic acid <=> (R)-2,3-Dihydroxy-3-methylbutanoate. (R)-2,3-Dihydroxy-3-methylbutanoate + NADP+ <=> 3-Hydroxy-3-methyl-2-oxobutanoic acid + NADPH + H+ (R04440, EC 1.1.1.86). Catalysed by ketol-acid reductoisomerase: ilvC.
- Alternative to steps 2-3: (S)-2-Acetolactate => (R)-2,3-Dihydroxy-3-methylbutanoate. (R)-2,3-Dihydroxy-3-methylbutanoate + NADP+ <=> (S)-2-Acetolactate + NADPH + H+ (R04439, EC 1.1.1.86). Catalysed by ketol-acid reductoisomerase: ilvC.
4) (R)-2,3-Dihydroxy-3-methylbutanoate <=> 3-Methyl-2-oxobutanoic acid. (R)-2,3-Dihydroxy-3-methylbutanoate <=> 3-Methyl-2-oxobutanoic acid + H2O (R04441, EC 4.2.1.9). Catalysed by dihydroxy-acid dehydratase: ilvD (NIES39_C04240).
5) 3-Methyl-2-oxobutanoic acid <=> L-Valine. L-Valine + 2-Oxoglutarate <=> 3-Methyl-2-oxobutanoic acid + L-Glutamate (R01214, EC 2.6.1.42). Catalysed by branched-chain amino acid aminotransferase: ilvE (NIES39_E00230).
6) New starting compound: 2-Oxobutanoate <=> (S)-2-Aceto-2-hydroxybutanoate. Pyruvate + 2-Oxobutanoate <=> (S)-2-Aceto-2-hydroxybutanoate + CO2 (R08648, EC 2.2.1.6). Catalysed by acetolactate synthase I/II/III large subunit: NIES39_D06230, ilvX, NIES39_L06130; acetolactate synthase I/III small subunit: ilvN.
7) (S)-2-Aceto-2-hydroxybutanoate <=> (R)-3-Hydroxy-3-methyl-2-oxopentanoate (R05069, EC 1.1.1.86). Catalysed by ketol-acid reductoisomerase: ilvC.
8) (R)-3-Hydroxy-3-methyl-2-oxopentanoate <=> (R)-2,3-Dihydroxy-3-methylpentanoate. (R)-2,3-Dihydroxy-3-methylpentanoate + NADP+ <=> (R)-3-Hydroxy-3-methyl-2-oxopentanoate + NADPH + H+ (R05068, EC 1.1.1.86). Catalysed by ketol-acid reductoisomerase: ilvC.
9) (R)-2,3-Dihydroxy-3-methylpentanoate <=> (S)-3-Methyl-2-oxopentanoic acid. (R)-2,3-Dihydroxy-3-methylpentanoate <=> (S)-3-Methyl-2-oxopentanoic acid + H2O (R05070, EC 4.2.1.9). Catalysed by dihydroxy-acid dehydratase: ilvD.
10) (S)-3-Methyl-2-oxopentanoic acid <=> L-Isoleucine. L-Isoleucine + 2-Oxoglutarate <=> (S)-3-Methyl-2-oxopentanoic acid + L-Glutamate (R02199, EC 2.6.1.42). Catalysed by branched-chain amino acid aminotransferase: ilvE.

## Reaction sequence 4 (genes listed for only part of it)
1) Chorismate <=> Isochorismate (R01717, EC 5.4.4.2). Catalysed by menaquinone-specific isochorismate synthase: menF (NIES39_C00290).
2) Isochorismate <=> 2-Succinyl-5-enolpyruvyl-6-hydroxy-3-cyclohexene-1-carboxylate. Isochorismate + 2-Oxoglutarate <=> 2-Succinyl-5-enolpyruvyl-6-hydroxy-3-cyclohexene-1-carboxylate + CO2 (R08165, EC 2.2.1.9). Catalysed by 2-succinyl-5-enolpyruvyl-6-hydroxy-3-cyclohexene-1-carboxylate synthase: menD (NIES39_C02430).
3) 2-Succinyl-5-enolpyruvyl-6-hydroxy-3-cyclohexene-1-carboxylate <=> (1R,6R)-6-Hydroxy-2-succinylcyclohexa-2,4-diene-1-carboxylate. 2-Succinyl-5-enolpyruvyl-6-hydroxy-3-cyclohexene-1-carboxylate <=> (1R,6R)-6-Hydroxy-2-succinylcyclohexa-2,4-diene-1-carboxylate + Pyruvate (R08166, EC 4.2.99.20). Catalysed by 2-succinyl-6-hydroxy-2,4-cyclohexadiene-1-carboxylate synthase: NIES39_L00160.
4) (1R,6R)-6-Hydroxy-2-succinylcyclohexa-2,4-diene-1-carboxylate <=> 2-Succinylbenzoate. 2-Succinylbenzoate + H2O <=> (1R,6R)-6-Hydroxy-2-succinylcyclohexa-2,4-diene-1-carboxylate (R04031, EC 4.2.1.113). Catalysed by o-succinylbenzoate synthase: menC (NIES39_L00130).
5) 2-Succinylbenzoate <=> 2-Succinylbenzoyl-CoA. ATP + 2-Succinylbenzoate + CoA <=> AMP + Diphosphate + 2-Succinylbenzoyl-CoA (R04030, EC 6.2.1.26). Catalysed by o-succinylbenzoate---CoA ligase: menE (NIES39_C03280).
6) 2-Succinylbenzoyl-CoA <=> 1,4-Dihydroxy-2-naphthoyl-CoA. 2-Succinylbenzoyl-CoA <=> 1,4-Dihydroxy-2-naphthoyl-CoA + H2O (R07263, EC 4.1.3.36). Catalysed by naphthoate synthase: menB (NIES39_O06350).
7) 1,4-Dihydroxy-2-naphthoyl-CoA <=> 1,4-Dihydroxy-2-naphthoate. 1,4-Dihydroxy-2-naphthoyl-CoA + H2O <=> 1,4-Dihydroxy-2-naphthoate + CoA (R07262, EC 3.1.2.28). Catalysed by 1,4-dihydroxy-2-naphthoyl-CoA hydrolase: NIES39_C00120.
8) 1,4-Dihydroxy-2-naphthoate => 2-Carboxy-1,4-naphthoquinone. Reaction R12254. No gene is listed for this step.
9) 2-Carboxy-1,4-naphthoquinone + Phytyl diphosphate <=> 2-Phytyl-1,4-naphthoquinone. Phytyl diphosphate + 2-Carboxy-1,4-naphthoquinone <=> 2-Phytyl-1,4-naphthoquinone + Diphosphate + CO2 (R12255, EC 2.5.1.130). Catalysed by 2-carboxy-1,4-naphthoquinone phytyltransferase: menA (NIES39_C00320).
10) 2-Phytyl-1,4-naphthoquinone <=> Demethylphylloquinol. 2-Phytyl-1,4-naphthoquinone + NADPH + H+ <=> Demethylphylloquinol + NADP+ (R11061, EC 1.6.5.12). Catalysed by demethylphylloquinone reductase: ndbB (NIES39_C03210).
11) Demethylphylloquinol <=> Phylloquinol. Demethylphylloquinol + S-Adenosyl-L-methionine <=> Phylloquinol + S-Adenosyl-L-homocysteine (R04994, EC 2.1.1.329). Catalysed by demethylphylloquinol methyltransferase: NIES39_K03190.

## Reaction sequence 5
1) D-Glyceraldehyde 3-phosphate + Pyruvate <=> 1-Deoxy-D-xylulose 5-phosphate. Pyruvate + D-Glyceraldehyde 3-phosphate <=> 1-Deoxy-D-xylulose 5-phosphate + CO2 (R05636, EC 2.2.1.7). Catalysed by 1-deoxy-D-xylulose-5-phosphate synthase: dxs (NIES39_K03410).
2) 1-Deoxy-D-xylulose 5-phosphate <=> 2-C-Methyl-D-erythritol 4-phosphate. 2-C-Methyl-D-erythritol 4-phosphate + NADP+ <=> 1-Deoxy-D-xylulose 5-phosphate + NADPH + H+ (R05688, EC 1.1.1.267). Catalysed by 1-deoxy-D-xylulose-5-phosphate reductoisomerase: dxr (NIES39_L04920).
3) 2-C-Methyl-D-erythritol 4-phosphate <=> 4-(Cytidine 5'-diphospho)-2-C-methyl-D-erythritol. 2-C-Methyl-D-erythritol 4-phosphate + CTP <=> 4-(Cytidine 5'-diphospho)-2-C-methyl-D-erythritol + Diphosphate (R05633, EC 2.7.7.60). Catalysed by 2-C-methyl-D-erythritol 4-phosphate cytidylyltransferase: ispD (NIES39_O06690).
4) 4-(Cytidine 5'-diphospho)-2-C-methyl-D-erythritol <=> 2-Phospho-4-(cytidine 5'-diphospho)-2-C-methyl-D-erythritol. 4-(Cytidine 5'-diphospho)-2-C-methyl-D-erythritol + ATP <=> 2-Phospho-4-(cytidine 5'-diphospho)-2-C-methyl-D-erythritol + ADP (R05634, EC 2.7.1.148). Catalysed by 4-diphosphocytidyl-2-C-methyl-D-erythritol kinase: ispE (NIES39_D07310).
5) 2-Phospho-4-(cytidine 5'-diphospho)-2-C-methyl-D-erythritol <=> 2-C-Methyl-D-erythritol 2,4-cyclodiphosphate. 2-Phospho-4-(cytidine 5'-diphospho)-2-C-methyl-D-erythritol <=> 2-C-Methyl-D-erythritol 2,4-cyclodiphosphate + CMP (R05637, EC 4.6.1.12). Catalysed by 2-C-methyl-D-erythritol 2,4-cyclodiphosphate synthase: ispF (NIES39_G01160).
6) 2-C-Methyl-D-erythritol 2,4-cyclodiphosphate <=> 1-Hydroxy-2-methyl-2-butenyl 4-diphosphate. 2-C-Methyl-D-erythritol 2,4-cyclodiphosphate + 2 Reduced ferredoxin <=> 1-Hydroxy-2-methyl-2-butenyl 4-diphosphate + H2O + 2 Oxidized ferredoxin (R08689, EC 1.17.7.1). Catalysed by (E)-4-hydroxy-3-methylbut-2-enyl-diphosphate synthase: ispG (NIES39_A07760). Alternatively: 1-Hydroxy-2-methyl-2-butenyl 4-diphosphate + H2O + Oxidized flavodoxin <=> 2-C-Methyl-D-erythritol 2,4-cyclodiphosphate + Reduced flavodoxin (R10859, EC 1.17.7.3). Catalysed by (E)-4-hydroxy-3-methylbut-2-enyl-diphosphate synthase: ispG.
7) 1-Hydroxy-2-methyl-2-butenyl 4-diphosphate <=> Isopentenyl diphosphate. 1-Hydroxy-2-methyl-2-butenyl 4-diphosphate + 2 Reduced ferredoxin + 2 H+ <=> Isopentenyl diphosphate + 2 Oxidized ferredoxin + H2O (R05884, EC 1.17.7.4). Catalysed by 4-hydroxy-3-methylbut-2-en-1-yl diphosphate reductase: lytB (NIES39_F00570).
8) Isopentenyl diphosphate <=> Dimethylallyl diphosphate (R01123, EC 5.3.3.2). Catalysed by isopentenyl-diphosphate Delta-isomerase: NIES39_K05050.

## Reaction sequence 6
1) L-Aspartate <=> 4-Phospho-L-aspartate. ATP + L-Aspartate <=> ADP + 4-Phospho-L-aspartate (R00480, EC 2.7.2.4). Catalysed by aspartate kinase: lysC (NIES39_H00140).
2) 4-Phospho-L-aspartate <=> L-Aspartate 4-semialdehyde. L-Aspartate 4-semialdehyde + Orthophosphate + NADP+ <=> 4-Phospho-L-aspartate + NADPH + H+ (R02291, EC 1.2.1.11). Catalysed by aspartate-semialdehyde dehydrogenase: asd (NIES39_L00080).
3) L-Aspartate 4-semialdehyde <=> (2S,4S)-4-Hydroxy-2,3,4,5-tetrahydrodipicolinate. L-Aspartate 4-semialdehyde + Pyruvate <=> (2S,4S)-4-Hydroxy-2,3,4,5-tetrahydrodipicolinate + H2O (R10147, EC 4.3.3.7). Catalysed by 4-hydroxy-tetrahydrodipicolinate synthase: dapA (NIES39_L00090).
4) (2S,4S)-4-Hydroxy-2,3,4,5-tetrahydrodipicolinate <=> 2,3,4,5-Tetrahydrodipicolinate. 2,3,4,5-Tetrahydrodipicolinate + NAD+ + H2O <=> (2S,4S)-4-Hydroxy-2,3,4,5-tetrahydrodipicolinate + NADH + H+ (R04198, EC 1.17.1.8). Catalysed by 4-hydroxy-tetrahydrodipicolinate reductase: dapB (NIES39_E02210). Alternatively: 2,3,4,5-Tetrahydrodipicolinate + NADP+ + H2O <=> (2S,4S)-4-Hydroxy-2,3,4,5-tetrahydrodipicolinate + NADPH + H+ (R04199, EC 1.17.1.8). Catalysed by 4-hydroxy-tetrahydrodipicolinate reductase: dapB.
5) 2,3,4,5-Tetrahydrodipicolinate <=> LL-2,6-Diaminoheptanedioate. LL-2,6-Diaminoheptanedioate + 2-Oxoglutarate <=> 2,3,4,5-Tetrahydrodipicolinate + L-Glutamate + H2O (R07613, EC 2.6.1.83). Catalysed by LL-diaminopimelate aminotransferase: NIES39_E01700, NIES39_J00030, NIES39_J05350.
6) LL-2,6-Diaminoheptanedioate <=> meso-2,6-Diaminoheptanedioate (R02735, EC 5.1.1.7). Catalysed by diaminopimelate epimerase: dapF (NIES39_E00250).
7) meso-2,6-Diaminoheptanedioate <=> L-Lysine. meso-2,6-Diaminoheptanedioate <=> L-Lysine + CO2 (R00451, EC 4.1.1.20). Catalysed by diaminopimelate decarboxylase: lysA (NIES39_D00230), lysA (NIES39_R01300).

## Reaction sequence 7
1) Chorismate <=> Anthranilate. Chorismate + Ammonia <=> Anthranilate + Pyruvate + H2O (R00985, EC 4.1.3.27). Catalysed by anthranilate synthase component I: trpE (NIES39_G00240); anthranilate synthase component II: trpG (NIES39_D04400). Alternatively: Chorismate + L-Glutamine <=> Anthranilate + Pyruvate + L-Glutamate (R00986, EC 4.1.3.27). Catalysed by anthranilate synthase component I: trpE; anthranilate synthase component II: trpG.
2) Anthranilate <=> N-(5-Phospho-D-ribosyl)anthranilate. N-(5-Phospho-D-ribosyl)anthranilate + Diphosphate <=> Anthranilate + 5-Phospho-alpha-D-ribose 1-diphosphate (R01073, EC 2.4.2.18). Catalysed by anthranilate phosphoribosyltransferase: trpD (NIES39_A06610).
3) N-(5-Phospho-D-ribosyl)anthranilate <=> 1-(2-Carboxyphenylamino)-1-deoxy-D-ribulose 5-phosphate (R03509, EC 5.3.1.24). Catalysed by phosphoribosylanthranilate isomerase: trpF (NIES39_E02990).
4) 1-(2-Carboxyphenylamino)-1-deoxy-D-ribulose 5-phosphate <=> Indoleglycerol phosphate. 1-(2-Carboxyphenylamino)-1-deoxy-D-ribulose 5-phosphate <=> Indoleglycerol phosphate + CO2 + H2O (R03508, EC 4.1.1.48). Catalysed by indole-3-glycerol phosphate synthase: trpC (NIES39_D07270).
5) Indoleglycerol phosphate <=> L-Tryptophan. L-Serine + Indoleglycerol phosphate <=> L-Tryptophan + D-Glyceraldehyde 3-phosphate + H2O (R02722, EC 4.2.1.20). Catalysed by tryptophan synthase alpha chain: trpA (NIES39_F00460); tryptophan synthase beta chain: trpB (NIES39_O06170).

## Reaction sequence 8
1) L-Aspartate <=> 4-Phospho-L-aspartate. Reaction R00480 (lysC), as in step 1 of reaction sequence 6.
2) 4-Phospho-L-aspartate <=> L-Aspartate 4-semialdehyde. Reaction R02291 (asd), as in step 2 of reaction sequence 6.
3) L-Aspartate 4-semialdehyde <=> L-Homoserine. L-Homoserine + NAD+ <=> L-Aspartate 4-semialdehyde + NADH + H+ (R01773, EC 1.1.1.3). Catalysed by homoserine dehydrogenase: thrA (NIES39_D00010). Alternatively: L-Homoserine + NADP+ <=> L-Aspartate 4-semialdehyde + NADPH + H+ (R01775, EC 1.1.1.3). Catalysed by homoserine dehydrogenase: thrA.
4) L-Homoserine <=> O-Phospho-L-homoserine. ATP + L-Homoserine <=> ADP + O-Phospho-L-homoserine (R01771, EC 2.7.1.39). Catalysed by homoserine kinase: thrB (NIES39_Q00490).
5) O-Phospho-L-homoserine <=> L-Threonine. O-Phospho-L-homoserine + H2O <=> L-Threonine + Orthophosphate (R01466, EC 4.2.3.1). Catalysed by threonine synthase: thrC (NIES39_A06570), thrC (NIES39_D00300).

## Reaction sequence 9
1) D-Glucose 1-phosphate <=> ADP-glucose. ATP + D-Glucose 1-phosphate <=> Diphosphate + ADP-glucose (R00948, EC 2.7.7.27). Catalysed by glucose-1-phosphate adenylyltransferase: glgC (NIES39_D06800).
2) ADP-glucose <=> Amylose. ADP-glucose + Amylose <=> ADP + Amylose (R02421, EC 2.4.1.21). Catalysed by starch synthase: glgA (NIES39_A03410), glgA (NIES39_L04930).
3) Amylose <=> Starch (R02110, EC 2.4.1.18). Catalysed by 1,4-alpha-glucan branching enzyme: glgB (NIES39_A04890); 1,4-alpha-glucan branching enzyme: NIES39_A05350.
4) Starch <=> Maltodextrin. Starch + n H2O <=> (n+1) Maltodextrin (R11261, EC 3.2.1.68). Catalysed by isoamylase: glgX (NIES39_A01020), glgX (NIES39_A02050).
5) Maltodextrin <=> 1-alpha-D-[(1->4)-alpha-D-Glucosyl](n-1)-alpha-D-glucopyranoside (R01824, EC 5.4.99.15). Catalysed by (1->4)-alpha-D-glucan 1-alpha-D-glucosylmutase: treY (NIES39_A01410).
6) 1-alpha-D-[(1->4)-alpha-D-Glucosyl](n-1)-alpha-D-glucopyranoside <=> alpha,alpha-Trehalose. 1-alpha-D-[(1->4)-alpha-D-Glucosyl](n-1)-alpha-D-glucopyranoside + H2O <=> alpha,alpha-Trehalose + Maltodextrin (R11256, EC 3.2.1.141). Catalysed by maltooligosyltrehalose trehalohydrolase: NIES39_A01400.

## Reaction sequence 10
1) Ammonia <=> L-Glutamine. ATP + L-Glutamate + Ammonia <=> ADP + Orthophosphate + L-Glutamine (R00253, EC 6.3.1.2). Catalysed by glutamine synthetase: glnA (NIES39_J00500).
2) L-Glutamine <=> Carbamoyl phosphate. 2 ATP + L-Glutamine + HCO3- + H2O <=> 2 ADP + Orthophosphate + L-Glutamate + Carbamoyl phosphate (R00575, EC 6.3.5.5). Catalysed by carbamoyl-phosphate synthase large subunit: carB (NIES39_L01750); carbamoyl-phosphate synthase small subunit: carA (NIES39_O04040).
3) Carbamoyl phosphate <=> L-Citrulline. Carbamoyl phosphate + L-Ornithine <=> Orthophosphate + L-Citrulline (R01398, EC 2.1.3.3). Catalysed by ornithine carbamoyltransferase: argF (NIES39_J00200).
4) L-Citrulline <=> N-(L-Arginino)succinate. ATP + L-Citrulline + L-Aspartate <=> AMP + Diphosphate + N-(L-Arginino)succinate (R01954, EC 6.3.4.5). Catalysed by argininosuccinate synthase: argG (NIES39_M01900).
5) N-(L-Arginino)succinate <=> L-Arginine. N-(L-Arginino)succinate <=> Fumarate + L-Arginine (R01086, EC 4.3.2.1). Catalysed by argininosuccinate lyase: argH (NIES39_C00790).
6) L-Arginine <=> CO2 + Ammonia. L-Arginine + 2 H2O <=> L-Ornithine + CO2 + 2 Ammonia (R13308, EC 3.5.3.27). Catalysed by arginine dihydrolase / ornithine cyclodeaminase: NIES39_K04020.

## Reaction sequence 11
1) 3-Methyl-2-oxobutanoic acid + Acetyl-CoA <=> alpha-Isopropylmalate. alpha-Isopropylmalate + CoA <=> Acetyl-CoA + 3-Methyl-2-oxobutanoic acid + H2O (R01213, EC 2.3.3.13). Catalysed by 2-isopropylmalate synthase: leuA (NIES39_A01060), leuA (NIES39_D06240).
2) alpha-Isopropylmalate <=> (2R,3S)-3-Isopropylmalate. alpha-Isopropylmalate <=> 2-Isopropylmaleate + H2O (R03968, EC 4.2.1.33). Catalysed by 3-isopropylmalate/(R)-2-methylmalate dehydratase large subunit: leuC (NIES39_R01360); 3-isopropylmalate/(R)-2-methylmalate dehydratase small subunit: leuD (NIES39_R01370). Then: (2R,3S)-3-Isopropylmalate <=> 2-Isopropylmaleate + H2O (R04001, EC 4.2.1.33). Catalysed by 3-isopropylmalate/(R)-2-methylmalate dehydratase large subunit: leuC; 3-isopropylmalate/(R)-2-methylmalate dehydratase small subunit: leuD.
3) (2R,3S)-3-Isopropylmalate => 4-Methyl-2-oxopentanoate. (2R,3S)-3-Isopropylmalate + NAD+ <=> (2S)-2-Isopropyl-3-oxosuccinate + NADH + H+ (R04426, EC 1.1.1.85). Catalysed by 3-isopropylmalate dehydrogenase: leuB (NIES39_B00890). Then: 4-Methyl-2-oxopentanoate + CO2 <=> (2S)-2-Isopropyl-3-oxosuccinate (R01652). Non-enzymatic.

## Reaction sequence 12
1) D-Glucose 1-phosphate <=> dTDP-glucose. dTTP + D-Glucose 1-phosphate <=> Diphosphate + dTDP-glucose (R02328, EC 2.7.7.24). Catalysed by glucose-1-phosphate thymidylyltransferase: rfbA (NIES39_H01250).
2) dTDP-glucose <=> dTDP-4-oxo-6-deoxy-D-glucose. dTDP-glucose <=> dTDP-4-oxo-6-deoxy-D-glucose + H2O (R06513, EC 4.2.1.46). Catalysed by dTDP-glucose 4,6-dehydratase: rfbB (NIES39_O04360).
3) dTDP-4-oxo-6-deoxy-D-glucose <=> dTDP-4-dehydro-beta-L-rhamnose (R06514, EC 5.1.3.13). Catalysed by dTDP-4-dehydrorhamnose 3,5-epimerase: rfbC (NIES39_C03110), rfbC (NIES39_H01230).
4) dTDP-4-dehydro-beta-L-rhamnose <=> dTDP-L-rhamnose. dTDP-L-rhamnose + NADP+ <=> dTDP-4-dehydro-beta-L-rhamnose + NADPH + H+ (R02777, EC 1.1.1.133). Catalysed by dTDP-4-dehydrorhamnose reductase: NIES39_C04420, rfbD (NIES39_H01240).

## Reaction sequence 13
1) Lycopene <=> gamma-Carotene (R05341, EC 5.5.1.19). Catalysed by lycopene cyclase CruA: cruA (NIES39_A06350); lycopene cyclase CruP: cruP (NIES39_K00660).
2) gamma-Carotene <=> beta-Carotene (R03824, EC 5.5.1.19). Catalysed by lycopene cyclase CruA: cruA; lycopene cyclase CruP: cruP.
3) beta-Carotene <=> beta-Cryptoxanthin. beta-Carotene + 2 Reduced ferredoxin + H+ + Oxygen <=> beta-Cryptoxanthin + 2 Oxidized ferredoxin + H2O (R07558, EC 1.14.13.-). Catalysed by beta-carotene hydroxylase: crtR (NIES39_R00430).
4) beta-Cryptoxanthin <=> Zeaxanthin. beta-Cryptoxanthin + 2 Reduced ferredoxin + H+ + Oxygen <=> Zeaxanthin + 2 Oxidized ferredoxin + H2O (R07559, EC 1.14.13.-). Catalysed by beta-carotene hydroxylase: crtR.

## Reaction sequence 14
1) Dimethylallyl diphosphate + Isopentenyl diphosphate <=> Geranyl diphosphate. Dimethylallyl diphosphate + Isopentenyl diphosphate <=> Diphosphate + Geranyl diphosphate (R01658, EC 2.5.1.1). Catalysed by geranylgeranyl diphosphate synthase, type II: crtE (NIES39_J00820), NIES39_K03680.
2) Geranyl diphosphate + Isopentenyl diphosphate <=> trans,trans-Farnesyl diphosphate. Geranyl diphosphate + Isopentenyl diphosphate <=> Diphosphate + trans,trans-Farnesyl diphosphate (R02003, EC 2.5.1.10). Catalysed by geranylgeranyl diphosphate synthase, type II: crtE, NIES39_K03680.
3) trans,trans-Farnesyl diphosphate + Isopentenyl diphosphate <=> Geranylgeranyl diphosphate. trans,trans-Farnesyl diphosphate + Isopentenyl diphosphate <=> Diphosphate + Geranylgeranyl diphosphate (R02061, EC 2.5.1.29). Catalysed by geranylgeranyl diphosphate synthase, type II: crtE, NIES39_K03680.

## Reaction sequence 15
1) L-Serine <=> O-Acetyl-L-serine. L-Serine + Acetyl-CoA <=> O-Acetyl-L-serine + CoA (R00586, EC 2.3.1.30). Catalysed by serine O-acetyltransferase: cysE (NIES39_E00610), NIES39_M01460.
2) O-Acetyl-L-serine + Hydrogen sulfide <=> L-Cysteine. O-Acetyl-L-serine + Hydrogen sulfide <=> L-Cysteine + Acetate (R00897, EC 2.5.1.47). Catalysed by cysteine synthase: NIES39_F00550, cysK (NIES39_M01450), cysK (NIES39_Q02980).

## Reaction sequence 16
1) 5-Phospho-alpha-D-ribose 1-diphosphate <=> 1-(5-Phospho-D-ribosyl)-ATP. 1-(5-Phospho-D-ribosyl)-ATP + Diphosphate <=> ATP + 5-Phospho-alpha-D-ribose 1-diphosphate (R01071, EC 2.4.2.17). Catalysed by ATP phosphoribosyltransferase: hisG (NIES39_G00810); ATP phosphoribosyltransferase regulatory subunit: hisZ (NIES39_E01690).
2) 1-(5-Phospho-D-ribosyl)-ATP <=> Phosphoribosyl-AMP. 1-(5-Phospho-D-ribosyl)-ATP + H2O <=> Phosphoribosyl-AMP + Diphosphate (R04035, EC 3.6.1.31). Catalysed by phosphoribosyl-AMP cyclohydrolase / phosphoribosyl-ATP pyrophosphohydrolase: hisI (NIES39_G00910).
3) Phosphoribosyl-AMP <=> 5-(5-Phospho-D-ribosylaminoformimino)-1-(5-phosphoribosyl)-imidazole-4-carboxamide. Phosphoribosyl-AMP + H2O <=> 5-(5-Phospho-D-ribosylaminoformimino)-1-(5-phosphoribosyl)-imidazole-4-carboxamide (R04037, EC 3.5.4.19). Catalysed by phosphoribosyl-AMP cyclohydrolase: NIES39_D04010; phosphoribosyl-AMP cyclohydrolase / phosphoribosyl-ATP pyrophosphohydrolase: hisI.
4) 5-(5-Phospho-D-ribosylaminoformimino)-1-(5-phosphoribosyl)-imidazole-4-carboxamide <=> N-(5'-Phospho-D-1'-ribulosylformimino)-5-amino-1-(5''-phospho-D-ribosyl)-4-imidazolecarboxamide (R04640, EC 5.3.1.16). Catalysed by phosphoribosylformimino-5-aminoimidazole carboxamide ribotide isomerase: hisA (NIES39_L02660).

This pathway is Biosynthesis of secondary metabolites - Limnospira platensis.
KEGG pathway arp01110
Class: Pathway map
